One subsystem of Pflur (auz107/DS_Lab), a genome-scale metabolic model of an organism or community that the file does not name: 16 reactions and 20 genes.

- 5-phosphoribosyl 1-pyrophosphate + ATP -> diphosphate + phosphoribosyl-ATP in the cytoplasm. ATP phosphoribosyltransferase (EC 2.4.2.17), encoded by 1_PFLU0895 and 1_PFLU0524.
- phosphoribosyl-ATP -> diphosphate + phosphoribosyl-AMP in the cytoplasm. putative phosphoribosyl-ATP pyrophosphatase (EC 3.6.1.31), encoded by 1_PFLU0385.
- phosphoribosyl-AMP -> phosphoribosylformiminoAICAR-phosphate in the cytoplasm. putative phosphoribosyl-AMP cyclohydrolase__phosphoribosyl-AMP cyclohydrolase (EC 3.5.4.19), encoded by (1_PFLU0386) or (1_PFLU6092).
- phosphoribosylformiminoAICAR-phosphate -> phosphoribulosylformimino-AICAR-P in the cytoplasm. 1-(5-phosphoribosyl)-5-[(5-phosphoribosylamino)methylideneamino] imidazole-4-carboxamide isomerase (EC 5.3.1.16), encoded by 1_PFLU0330.
- L-glutamine + phosphoribulosylformimino-AICAR-P -> AICAR + D-erythro-imidazole-glycerol-phosphate + L-glutamate in the cytoplasm. imidazole glycerol phosphate synthase (EC 2.4.2.-), encoded by 1_PFLU0331 and 1_PFLU0328.
- imidazole acetol-phosphate + L-glutamate <-> alpha-ketoglutarate + L-histidinol-phosphate in the cytoplasm. putative histidinol-phosphate aminotransferase__histidinol-phosphate aminotransferase (EC 2.6.1.9), encoded by (1_PFLU0897) or (1_PFLU1646).
- L-histidinol-phosphate -> histidinol + phosphate in the cytoplasm. histidinol-phosphatase (EC 3.1.3.15), encoded by 1_PFLU0327.
- histidinol + NAD+ <-> histidinal + NADH in the cytoplasm. putative histidinol dehydrogenase__histidinol dehydrogenase (EC 1.1.1.23), encoded by (1_PFLU1949) or (1_PFLU0896).
- histidinal + NAD+ -> L-histidine + NADH in the cytoplasm. putative histidinol dehydrogenase__histidinol dehydrogenase (EC 1.1.1.23), encoded by (1_PFLU1949) or (1_PFLU0896).
- L-histidine <-> ammonia + urocanate in the cytoplasm. putative histidine ammonia-lyase__histidine ammonia-lyase (EC 4.3.1.3), encoded by (1_PFLU0430) or (1_PFLU0367).
- urocanate -> 4-imidazolone-5-propionate in the cytoplasm. urocanate hydratase (EC 4.2.1.49), encoded by 1_PFLU0361.
- 4-imidazolone-5-propionate -> N-formimino-L-glutamate in the cytoplasm. putative imidazolonepropionase (EC 3.5.2.7), encoded by 1_PFLU0369.
- N-formimino-L-glutamate -> ammonia + N-formyl-L-glutamate in the cytoplasm. Formiminoglutamate iminohydrolase (EC 3.5.3.13), encoded by 1_PFLU0358.
- N-formyl-L-glutamate -> formate + L-glutamate in the cytoplasm. Formylglutamate amidohydrolase (EC 3.5.1.68), encoded by 1_PFLU0370.
- ATP + L-histidine + tRNAhis -> AMP + diphosphate + L-histidyl-tRNAhis in the cytoplasm. Histidyl-tRNA synthetase (EC 6.1.1.21), encoded by 1_PFLU5056.
- D-erythro-imidazole-glycerol-phosphate -> imidazole acetol-phosphate in the cytoplasm. imidazoleglycerol-phosphate dehydratase (EC 4.2.1.19), encoded by 1_PFLU0327.

Genes: 1_PFLU0369, 1_PFLU0895, 1_PFLU0524, 1_PFLU0327, 1_PFLU1949, 1_PFLU0896, 1_PFLU0897, 1_PFLU1646, 1_PFLU0430, 1_PFLU0367, 1_PFLU0358, 1_PFLU0370, 1_PFLU0386, 1_PFLU6092, 1_PFLU0385, 1_PFLU0330, 1_PFLU0331, 1_PFLU0328, 1_PFLU5056, 1_PFLU0361

Subsystem: Histidine Metabolism